Cardiolipin Biosynthesis CL(18:1(11Z)/18:1(11Z)/18:2(9Z,12Z)/20:0) (SMP0085045, PW086063)

Organism: Caenorhabditis elegans
Category: Metabolic

Summary:
Cardiolipin (CL) is an important component of the inner mitochondrial membrane where it constitutes about 20% of the total lipid composition. It is essential for the optimal function of numerous enzymes that are involved in mitochondrial energy metabolism (Wikipedia). Cardiolipin biosynthesis occurs mainly in the mitochondria, but there also exists an alternative synthesis route for CDP-diacylglycerol that takes place in the endoplasmic reticulum. This second route may supplement this pathway. All membrane-localized enzymes are coloured dark green in the image. First, dihydroxyacetone phosphate (or glycerone phosphate) from glycolysis is used by the cytosolic enzyme glycerol-3-phosphate dehydrogenase [NAD(+)] to synthesize sn-glycerol 3-phosphate. Second, the mitochondrial outer membrane enzyme glycerol-3-phosphate acyltransferase esterifies an acyl-group to the sn-1 position of sn-glycerol 3-phosphate to form 1-acyl-sn-glycerol 3-phosphate (lysophosphatidic acid or LPA). Third, the enzyme 1-acyl-sn-glycerol-3-phosphate acyltransferase converts LPA into phosphatidic acid (PA or 1,2-diacyl-sn-glycerol 3-phosphate) by esterifying an acyl-group to the sn-2 position of the glycerol backbone. PA is then transferred to the inner mitochondrial membrane to continue cardiolipin synthesis. Fourth, magnesium-dependent phosphatidate cytidylyltransferase catalyzes the conversion of PA into CDP-diacylglycerol. Fifth, CDP-diacylglycerol--glycerol-3-phosphate 3-phosphatidyltransferase synthesizes phosphatidylglycerophosphate (PGP). Sixth, phosphatidylglycerophosphatase and protein-tyrosine phosphatase dephosphorylates PGP to form phosphatidylglycerol (PG). Last, cardiolipin synthase catalyzes the synthesis of cardiolipin by transferring a phosphatidyl group from a second CDP-diacylglycerol to PG.

Reactions and transport:
1. NADH + Dihydroxyacetone phosphate + Hydrogen Ion => NAD + Glycerol 3-phosphate; enzyme: Glycerol-3-phosphate dehydrogenase [NAD(+)], cytoplasmic (gpdh-2)
2. Glycerol 3-phosphate + cis-Vaccenoyl-CoA => Coenzyme A + LPA(18:1(11Z)/0:0); enzyme: Probable glycerol-3-phosphate acyltransferase, mitochondrial (acl-6)
3. LPA(18:1(11Z)/0:0) + cis-Vaccenoyl-CoA => Coenzyme A + PA(18:1(11Z)/18:1(11Z)); enzyme: Putative 1-acyl-sn-glycerol-3-phosphate acyltransferase acl-1 (acl-1)
4. Transport: PA(18:1(11Z)/18:1(11Z)) [Mitochondrial Outer Membrane] => PA(18:1(11Z)/18:1(11Z)) [Mitochondrial Inner Membrane]
5. Cytidine triphosphate + PA(18:1(11Z)/18:1(11Z)) => Pyrophosphate + CDP-DG(18:1(11Z)/18:1(11Z)); enzyme: Phosphatidate cytidylyltransferase (cdgs-1); EC 2.7.7.41
6. CDP-DG(18:1(11Z)/18:1(11Z)) + Glycerol 3-phosphate => Cytidine monophosphate + PGP(18:1(11Z)/18:1(11Z)); enzyme: CDP-diacylglycerol--glycerol-3-phosphate 3-phosphatidyltransferase (pgs-1); EC 2.7.8.5
7. Water + PGP(18:1(11Z)/18:1(11Z)) => Phosphate + PG(18:1(11Z)/18:1(11Z)); enzyme: Uncharacterized protein (F13D11.3)
8. CDP-DG(18:2(9Z,12Z)/20:0) + PG(18:1(11Z)/18:1(11Z)) => Cytidine monophosphate + CL(18:1(11Z)/18:1(11Z)/18:2(9Z,12Z)/20:0); enzyme: Probable cardiolipin synthase (CMP-forming) (crls-1)

Linked pathways:
Glycolysis via Dihydroxyacetone phosphate

Proteins:
Probable glycerol-3-phosphate dehydrogenase 2 (gpdh-2, P34517); Probable cardiolipin synthase (CMP-forming) (crls-1, O01916); Uncharacterized protein (F13D11.3, Q19388); CDP-diacylglycerol--glycerol-3-phosphate 3-phosphatidyltransferase (pgs-1, Q9BL79); Phosphatidate cytidylyltransferase (cdgs-1, P53439); Putative 1-acyl-sn-glycerol-3-phosphate acyltransferase acl-1 (acl-1, Q93841); Probable glycerol-3-phosphate acyltransferase, mitochondrial (acl-6, Q22949)

Metabolites:
CDP-DG(18:1(11Z)/18:1(11Z)); CDP-DG(18:2(9Z,12Z)/20:0); CL(18:1(11Z)/18:1(11Z)/18:2(9Z,12Z)/20:0); Coenzyme A; Cytidine monophosphate; Cytidine triphosphate; Dihydroxyacetone phosphate; Glycerol 3-phosphate; Hydrogen Ion; LPA(18:1(11Z)/0:0); NAD; NADH; PA(18:1(11Z)/18:1(11Z)); PG(18:1(11Z)/18:1(11Z)); PGP(18:1(11Z)/18:1(11Z)); Phosphate; Pyrophosphate; Water; cis-Vaccenoyl-CoA

References:
PMID 22409430, PMID 28978773, PMID 26121959